1263052.0 (lanl/friendlyNets): Alanine, aspartate and glutamate metabolism
Organism: Phocaeicola plebeius CAG:211
14 reactions and 26 genes.
The model file names no subsystems; reactions are grouped by the subsystem or pathway that their identifiers have in BiGG, VMH, KEGG or MetaCyc, so a group may be only a fragment of its pathway.

1. Carbon-dioxide:ammonia ligase (ADP-forming,carbamate-phosphorylating), EC 6.3.4.16, 6.3.4.16-
   H2O + 2 ATP + CO2 + NH3 -> 2 ADP + Phosphate + 3 H+ + Carbamoylphosphate  (cytosol)
   Genes: CCZ87108.1

2. L-Aspartic acid:oxygen oxidoreductase (deaminating), EC 1.4.3.16, 1.4.3.2
   O2 + H2O + L-Aspartate -> NH3 + H2O2 + Oxaloacetate  (cytosol)
   Genes: CCZ86754.1

3. L-Aspartate:2-oxoglutarate aminotransferase, EC 2.6.1.1
   2-Oxoglutarate + L-Aspartate <-> L-Glutamate + Oxaloacetate  (cytosol)
   Genes: CCZ86355.1 or CCZ88548.1 or CCZ86304.1 or CCZ88502.1 or CCZ86638.1 or CCZ86355.1

4. L-glutamine:D-fructose-6-phosphate isomerase (deaminating), EC 2.6.1.16
   L-Glutamine + D-fructose-6-phosphate <-> D-Glucosamine phosphate + L-Glutamate  (cytosol)
   Genes: CCZ88131.1

5. L-Glutamate:NAD+ oxidoreductase (deaminating), EC 1.4.1.2, 1.4.1.3, 1.4.1.4
   H2O + NAD + L-Glutamate <-> NADH + NH3 + 2-Oxoglutarate + H+  (cytosol)
   Genes: CCZ86281.1

6. L-Glutamate:NADP+ oxidoreductase (deaminating), EC 1.4.1.3, 1.4.1.4
   H2O + NADP + L-Glutamate <-> NADPH + NH3 + 2-Oxoglutarate + H+  (cytosol)
   Genes: CCZ86281.1 or CCZ86470.1 or CCZ88157.1 or CCZ86106.1 or CCZ86832.1 or CCZ87535.1 or CCZ88075.1 or CCZ87536.1

7. L-Glutamate:NADP+ oxidoreductase (transaminating), EC 1.4.1.13
   NADP + 2 L-Glutamate <-> NADPH + 2-Oxoglutarate + L-Glutamine + H+  (cytosol)
   Genes: CCZ87536.1 and (CCZ88157.1 or CCZ86106.1 or CCZ86832.1 or CCZ87535.1 or CCZ88075.1)

8. L-aspartate:L-glutamine amido-ligase (AMP-forming), EC 6.3.5.4
   L-Glutamine + H2O + ATP + L-Aspartate -> L-Asparagine + PPi + AMP + L-Glutamate + 2 H+  (cytosol)
   Genes: CCZ87537.1

9. L-Glutamate:ammonia ligase (ADP-forming), EC 6.3.1.2
   ATP + NH3 + L-Glutamate -> ADP + Phosphate + L-Glutamine + H+  (cytosol)
   Genes: CCZ86586.1 or CCZ87548.1

10. L-Glutamine amidohydrolase, EC 3.5.1.2, 3.5.1.38, 6.3.5.4
   H2O + L-Glutamine -> NH3 + L-Glutamate  (cytosol)
   Genes: CCZ86390.1 or CCZ87060.1 or CCZ86391.1 or CCZ88254.1

11. L-Asparagine amidohydrolase, EC 3.5.1.1, 3.5.1.38
   H2O + L-Asparagine -> NH3 + L-Aspartate  (cytosol)
   Genes: CCZ86669.1

12. L-Aspartate:ammonia ligase (AMP-forming), EC 6.3.1.1, 6.3.5.4
   ATP + NH3 + L-Aspartate -> PPi + AMP + 2 H+ + L-Asparagine  (cytosol)
   Genes: CCZ86233.1

13. L-Citrulline:L-aspartate ligase (AMP-forming), EC 6.3.4.5
   Citrulline + ATP + L-Aspartate -> L-Argininosuccinate + PPi + AMP + 2 H+  (cytosol)
   Genes: CCZ87648.1

14. 2-(Nomega-L-arginino)succinate arginine-lyase (fumarate-forming), EC 4.3.2.1
   L-Argininosuccinate -> L-Arginine + Fumarate  (cytosol)

Genes: CCZ86754.1, CCZ87537.1, CCZ86233.1, CCZ88131.1, CCZ86281.1, CCZ86586.1, CCZ87548.1, CCZ87108.1, CCZ86390.1, CCZ87060.1, CCZ86391.1, CCZ88254.1, CCZ86470.1, CCZ88157.1, CCZ86106.1, CCZ86832.1, CCZ87535.1, CCZ88075.1, CCZ87536.1, CCZ86355.1, CCZ88548.1, CCZ86304.1, CCZ88502.1, CCZ86638.1, CCZ87648.1, CCZ86669.1